One subsystem of Path2Models BMID000000141389, a genome-scale metabolic model of Desulfurispirillum indicum (strain ATCC BAA-1389 / S5): 1 reaction and 1 gene.
The model assigns no subsystems; reactions are grouped by the KEGG pathway of their KEGG reaction, so a group may be only a fragment of its pathway. Arrows are two-way because the pipeline did not curate directions.

reaction | equation | compartment | EC | gene rule | PMID
retinyl-palmitate palmitohydrolase | H2O + all-trans-retinyl palmitate ⇌ H(+) + palmitate + all-trans-retinol | intracellular | 3.1.1.-, 3.1.1.1, 3.1.1.13, 3.1.1.21, 3.1.1.3, 3.1.1.64 | MetaCyc_GHGZ_2396_MONOMER | -

Subsystem: Retinol metabolism